BOFsensitivity_PA (jdtibochab/sensitivityAnalysis): Reactions with no subsystem
Organism: an organism or community that the file does not name
9 reactions and 46 genes.

- ADP [chloroplast] + 4 H+ [thylakoid lumen] + Phosphate [chloroplast] -> ATP [chloroplast] + 3 H+ [chloroplast] + H2O [thylakoid lumen]. ATP synthase (EC 3.6.3.14), encoded by maker_Scaffold_685-augustus-gene-0.113 and augustus_masked_Scaffold_1130-abinit-gene-0.2 and maker_Scaffold_1038-augustus-gene-0.43 and maker_Scaffold_156-augustus-gene-0.44 and snap_masked_Scaffold_291-abinit-gene-0.6 and (snap_masked_Scaffold_291-abinit-gene-0.19 or maker_Scaffold_1766-augustus-gene-0.20) and (maker_Scaffold_5-augustus-gene-0.201 or maker_Scaffold_2732-augustus-gene-0.8) and maker_Scaffold_930-augustus-gene-0.14 and genemark_Scaffold_1087-abinit-gene-0.4. KEGG R00086.
- FAD + Succinate -> FADH2 + Fumarate in the chloroplast. succinate dehydrogenase (chloroplast) (EC 1.3.99.1), encoded by XM_001689790.1. KEGG R00408.
- 2 H+ [chloroplast] + 2 Plastocyanin(Cu2+) [thylakoid lumen] + reduced plastoquinone [thylakoid lumen] -> 4 H+ [thylakoid lumen] + 2 Plastocyanin(Cu+) [thylakoid lumen] + oxidized plastoquinone [thylakoid lumen]. cytochrome b6/f complex (EC 1.10.99.1), encoded by snap_masked_Scaffold_1102-abinit-gene-0.8 and augustus_masked_Scaffold_1261-abinit-gene-0.7 and maker_Scaffold_665-snap-gene-0.1 and maker_Scaffold_555-augustus-gene-0.41. KEGG R03817.
- Oxidized ferredoxin + 2 Plastocyanin(Cu+) + 2 photon (406 to 454 nm, indigo/blue) -> Reduced ferredoxin + 2 Plastocyanin(Cu2+) in the thylakoid lumen. photosystem I (blue light-activated), encoded by snap_masked_Scaffold_1102-abinit-gene-0.10 and maker_Scaffold_1102-snap-gene-0.11 and maker_Scaffold_1280-augustus-gene-0.117 and maker_Scaffold_1363-augustus-gene-0.48 and augustus_masked_Scaffold_115-abinit-gene-0.2 and genemark_Scaffold_1061-abinit-gene-0.20 and GL433837.1.286 and snap_masked_Scaffold_291-abinit-gene-0.25 and genemark_Scaffold_2058-abinit-gene-0.4 and genemark_Scaffold_1611-abinit-gene-0.13 and maker_Scaffold_615-augustus-gene-0.55.
- Reduced ferredoxin [thylakoid lumen] + 2 H+ [chloroplast] + Plastocyanin(Cu2+) [thylakoid lumen] -> Oxidized ferredoxin [thylakoid lumen] + 2 H+ [thylakoid lumen] + Plastocyanin(Cu+) [thylakoid lumen]. Cyclic Electron Flow, encoded by maker_Scaffold_64-augustus-gene-0.252 and maker_Scaffold_1065-augustus-gene-0.34.
- Oxidized ferredoxin + 2 Plastocyanin(Cu+) + 2 photon (662 to 691 nm, red) -> Reduced ferredoxin + 2 Plastocyanin(Cu2+) in the thylakoid lumen. photosystem I (red light-activated), encoded by snap_masked_Scaffold_1102-abinit-gene-0.10 and maker_Scaffold_1102-snap-gene-0.11 and maker_Scaffold_1280-augustus-gene-0.117 and maker_Scaffold_1363-augustus-gene-0.48 and augustus_masked_Scaffold_115-abinit-gene-0.2 and genemark_Scaffold_1061-abinit-gene-0.20 and GL433837.1.286 and snap_masked_Scaffold_291-abinit-gene-0.25 and genemark_Scaffold_2058-abinit-gene-0.4 and genemark_Scaffold_1611-abinit-gene-0.13 and maker_Scaffold_615-augustus-gene-0.55.
- Reduced ferredoxin [thylakoid lumen] + H+ [chloroplast] + NADP+ [chloroplast] -> Oxidized ferredoxin [thylakoid lumen] + NADPH [chloroplast]. ferredoxin---NADP+ reductase (EC 1.18.1.2), no gene assigned. KEGG R01195.
- 2 H2O + 4 photon (378 to 482 nm, violet/blue) + 2 oxidized plastoquinone -> O2 (Dummy metabolite to resolve Type IV path) + 2 reduced plastoquinone in the thylakoid lumen. photosystem II (blue light-activated), encoded by AB001684.1.35 and snap_masked_Scaffold_1102-abinit-gene-0.7 and genemark_Scaffold_1483-abinit-gene-0.1 and maker_Scaffold_2265-augustus-gene-0.19 and maker_Scaffold_346-augustus-gene-0.117 and augustus_masked_Scaffold_329-abinit-gene-0.14 and maker_Scaffold_21-augustus-gene-0.97 and maker_Scaffold_234-augustus-gene-0.193 and genemark_Scaffold_685-abinit-gene-0.25 and maker_Scaffold_520-augustus-gene-0.191 and maker_Scaffold_432-augustus-gene-0.15 and (maker_Scaffold_2779-augustus-gene-0.8 or maker_Scaffold_772-augustus-gene-0.94 or augustus_masked_Scaffold_1392-abinit-gene-0.1) and maker_Scaffold_1504-augustus-gene-0.25 and snap_masked_Scaffold_1078-abinit-gene-0.19 and maker_Scaffold_327-augustus-gene-0.92.
- 2 H2O + 4 photon (659 to 684 nm, red) + 2 oxidized plastoquinone -> O2 (Dummy metabolite to resolve Type IV path) + 2 reduced plastoquinone in the thylakoid lumen. photosystem II (red light-activated), encoded by AB001684.1.35 and snap_masked_Scaffold_1102-abinit-gene-0.7 and genemark_Scaffold_1483-abinit-gene-0.1 and maker_Scaffold_2265-augustus-gene-0.19 and maker_Scaffold_346-augustus-gene-0.117 and augustus_masked_Scaffold_329-abinit-gene-0.14 and maker_Scaffold_21-augustus-gene-0.97 and maker_Scaffold_234-augustus-gene-0.193 and genemark_Scaffold_685-abinit-gene-0.25 and maker_Scaffold_520-augustus-gene-0.191 and maker_Scaffold_432-augustus-gene-0.15 and (maker_Scaffold_2779-augustus-gene-0.8 or maker_Scaffold_772-augustus-gene-0.94 or augustus_masked_Scaffold_1392-abinit-gene-0.1) and maker_Scaffold_1504-augustus-gene-0.25 and snap_masked_Scaffold_1078-abinit-gene-0.19 and maker_Scaffold_327-augustus-gene-0.92.